KBase model GCF_900116045.1: Thiamine metabolism
Organism: Desulfovibrio piger
5 reactions and 4 genes.
The model file names no subsystems; reactions are grouped by the subsystem or pathway that their identifiers have in BiGG, VMH, KEGG or MetaCyc, so a group may be only a fragment of its pathway.

1. ATP:4-amino-5-hydroxymethyl-2-methylpyrimidine 5-phosphotransferase, EC 2.7.1.49
   ATP + Toxopyrimidine ⇌ ADP + H+ + 4-Amino-5-phosphomethyl-2-methylpyrimidine  (cytosol)
   Genes: DESPIGER_RS07255

2. ATP:4-amino-2-methyl-5-phosphomethylpyrimidine phosphotransferase, EC 2.7.4.7
   ATP + H+ + 4-Amino-5-phosphomethyl-2-methylpyrimidine ⇌ ADP + 4-Amino-2-methyl-5-diphosphomethylpyrimidine  (cytosol)
   Genes: DESPIGER_RS07255

3. 2-methyl-4-amino-5-hydroxymethylpyrimidine-diphosphate:4-methyl-5-(2-phosphoethyl)-thiazole 2-methyl-4-aminopyridine-5-methenyltransferase, EC 2.5.1.3
   4-Methyl-5--2-phosphoethyl-thiazole + 4-Amino-2-methyl-5-diphosphomethylpyrimidine ⇌ PPi + Thiamine phosphate  (cytosol)
   Genes: DESPIGER_RS07770

4. ATP:thiamin-phosphate phosphotransferase, EC 2.7.4.16
   ATP + H+ + Thiamine phosphate ⇌ ADP + TPP  (cytosol)
   Genes: DESPIGER_RS08090

5. 1-Deoxy-D-xylulose-5-phosphate pyruvate-lyase (carboxylating), EC 2.2.1.7
   Pyruvate + H+ + Glyceraldehyde3-phosphate → CO2 + 1-deoxy-D-xylulose5-phosphate  (cytosol)
   Genes: DESPIGER_RS02645